One subsystem of Context-specific HBEC model from Recon3D via FASTCORE (MSBIDynamics/HMPV-Host-VBOF), a genome-scale metabolic model of Homo sapiens: 25 reactions.
The model file names no subsystems; reactions are grouped by the subsystem or pathway that their identifiers have in BiGG, VMH, KEGG or MetaCyc, so a group may be only a fragment of its pathway.

Boundary reactions, cytosol, both ways: 5-Hydroperoxy-6-trans-8,11,14-cis-eicosatetraenoate; Flavin adenine dinucleotide oxidized; Glycogen, structure 2 (glycogenin-1,6-{7[1,4-Glc], 4[1,4-Glc]}); Linoleic acid (all cis C18:2) n-6; Tyr-194 of apo-glycogenin protein (primer for glycogen synthesis); Cervonyl coenzyme A; Linoleic coenzyme A; Gamma-linolenoyl-CoA; Palmitoyl-CoA (n-C16:0CoA); All-trans-Retinol; Triacylglycerol (homo sapiens); Timnodonic acid C20:5, n-3; Timnodonyl coenzyme A; Calciol; (+)-Vitamin D3; 3alpha,7alpha,12alpha-Trihydroxy-5beta-cholestanoate; Choline; Coenzyme A; Glycocholate; Hexadecanoate (n-C16:0); Alpha-Linolenoyl-CoA; Nicotinamide adenine dinucleotide phosphate; Octadecenoyl-CoA (n-C18:1CoA); Stearoyl-CoA (n-C18:0CoA).
Boundary reactions, endoplasmic reticulum, both ways: Protein-linked serine residue (glycosaminoglycan attachment site).
Boundary reactions, lysosome, both ways: 4-Aminobutanoate.

Subsystem: Intracellular source/sink